AGORA2 Staphylococcus epidermidis AU12 03: Squalene and cholesterol synthesis
Organism: Staphylococcus epidermidis AU12 03
7 reactions and 16 genes.

1. (2E,6E)-farnesyl-diphosphate diphosphate-lyase(alpha-farnesene-forming) (FDPDPL)
   Farnesyl diphosphate <-> alpha-Farnesene + Diphosphate  (cytosol)
   Genes: B440_RS09385 or aroC

2. Hydroxymethylglutaryl CoA reductase (ir) (HMGCOARxi), EC 1.1.1.88
   2 proton + Hydroxymethylglutaryl-CoA + 2 Nicotinamide adenine dinucleotide - reduced -> Coenzyme A + (R)-mevalonate + 2 Nicotinamide adenine dinucleotide  (cytosol)
   Genes: B440_RS03630
   MetaNetX MNXR14942

3. Mevalonate Kinase (ATP) Cytosol (MEVK1c)
   ATP + (R)-mevalonate -> (R)-5-phosphonatomevalonate(3-) + ADP + proton  (cytosol)
   Genes: (WP_002438735.1 or B440_RS05645) or (B440_RS01520 or WP_001830023.1)
   MetaNetX MNXR3507

4. Phosphomevalonate Kinase, Cytosol (PMEVKc)
   (R)-5-phosphonatomevalonate(3-) + ATP -> (R)-5-Diphosphomevalonate + ADP  (cytosol)
   Genes: EQW00_RS10825 or B440_RS05655
   MetaNetX MNXR69766

5. Diphosphomevalonate Decarboxylase, Cytosol (DPMVDc)
   (R)-5-Diphosphomevalonate + ATP -> ADP + Carbon dioxide + Isopentenyl diphosphate + hydrogenphosphate  (cytosol)
   Genes: (mvaD or B440_RS05650) or WP_001829839.1
   MetaNetX MNXR68753

6. Isopentenyl-Diphosphate D-Isomerase (IPDDI), EC 5.3.3.2
   Isopentenyl diphosphate <-> Dimethylallyl diphosphate  (cytosol)
   Genes: B440_RS02820 or B440_RS04470
   Rhea 23287; KEGG R01123; MetaNetX MNXR100796

7. Hydroxymethylglutaryl CoA synthase (HMGCOAS), EC 2.3.3.10
   Coenzyme A + proton + Hydroxymethylglutaryl-CoA <-> Acetoacetyl-CoA + Acetyl-CoA + Water  (cytosol)
   Genes: WP_002456031.1 or B440_RS03625
   MetaNetX MNXR100660